MetaCyc:vitamin E biosynthesis (tocotrienols) in Arabidopsis thaliana
Subsystem of Model Exported from COBRA Toolbox (emilpaulitz/PCM), a genome-scale metabolic model of Arabidopsis thaliana. It holds 6 reactions and 4 genes.

1. geranylgeranyl-diphosphate:homogentisate geranylgeranyltransferase (R10708), EC 2.5.1.116
   Geranylgeranyl_diphosphate + Homogentisate → CO2, carbon dioxide + Diphosphate, Pyrophosphate + 6-Geranylgeranyl-2-methylbenzene-1,4-diol  (chloroplast)
   Genes: Os06g0646900
   Note: Imported from aragem model, gpr from Uniprot

2. S-adenosyl-L-methionine:6-geranylgeranyl-2-methylbenzene-1,4-diol C3-methyltransferase (R10710), EC 2.1.1.295
   S-Adenosylmethionine + 6-Geranylgeranyl-2-methylbenzene-1,4-diol ⇌ Adenosylhomocysteine + H+, proton + 6-Geranylgeranyl-2,3-dimethylbenzene-1,4-diol  (chloroplast)
   Genes: APG1

3. S-adenosyl-L-methionine:gamma-tocotrienol 5-O-methyltransferase (R10491), EC 2.1.1.95
   S-Adenosylmethionine + gamma-Tocotrienol ⇌ Adenosylhomocysteine + H+, proton + alpha-Tocotrienol  (chloroplast)
   Genes: G-TMT

4. S-adenosyl-L-methionine:delta-tocotrienol 5-O-methyltransferase (R10492), EC 2.1.1.95
   S-Adenosylmethionine + delta-Tocotrienol ⇌ Adenosylhomocysteine + H+, proton + beta-Tocotrienol  (chloroplast)
   Genes: G-TMT

5. gamma-tocotrienol lyase (decyclizing) (R10624), EC 5.5.1.24
   gamma-Tocotrienol ⇌ 6-Geranylgeranyl-2,3-dimethylbenzene-1,4-diol  (chloroplast)
   Genes: VTE1

6. delta-tocotrienol lyase (decyclizing) (R10623), EC 5.5.1.24
   delta-Tocotrienol ⇌ 6-Geranylgeranyl-2-methylbenzene-1,4-diol  (chloroplast)
   Genes: VTE1

Genes: Os06g0646900, APG1, VTE1, G-TMT